AGORA2 Enterococcus faecalis B 4 111: Propanoate metabolism
Organism: Enterococcus faecalis B 4 111
4 reactions and 4 genes.

reaction | equation | compartment | EC | gene rule | PMID
AACOAT: Acetoacetyl Coenzyme A:Acetate Coa-Transferase | Acetoacetate + ATP + CoA => Acetoacetyl-CoA + AMP + Diphosphate | cytosol | 6.2.1.16 | WOA_RS07390 and unknown gene | -
OBTFL: 2-Oxobutanoate formate lyase | 2-Oxobutanoate + CoA => Formate + Propanoyl-CoA | cytosol | 2.3.1.54 | WOA_RS12420 | -
PTA2: Phosphate acetyltransferase | phosphate + Propanoyl-CoA => CoA + Propanoyl phosphate | cytosol | 2.3.1.8 | WOA_RS09160 | -
PPAKr: Propionate kinase | ADP + Propanoyl phosphate <=> ATP + Propionate | cytosol | 2.7.2.1 | WOA_RS14095 | -

Genes: WOA_RS07390, WOA_RS12420, WOA_RS14095, WOA_RS09160